One subsystem of SRR9205538.asm1 (Gibbons-Lab/2021_microbiome_course_data), a genome-scale metabolic model of an organism or community that the file does not name: 3 reactions and 2 genes.
The model file names no subsystems; reactions are grouped by the subsystem or pathway that their identifiers have in BiGG, VMH, KEGG or MetaCyc, so a group may be only a fragment of its pathway.

1. Branched-chain-amino-acid transaminase
   (S)-3-Methyl-2-oxopentanoate + L-Glutamate <=> 2-Oxoglutarate + L-Isoleucine  (cytosol)
   Genes: k141_60_87

2. OIVD2E
   (S)-3-Methyl-2-oxopentanoate + CoA + 4 H+ + NAD+ => CO2 + 2-methylbutanoyl-CoA + NADH  (cytosol)

3. VOR2bE
   3-Methyl-2-oxobutanoate + CoA + Oxidized ferredoxin => CO2 + Reduced ferredoxin + H+ + Isobutyryl-CoA  (cytosol)
   Genes: k141_63_155

Genes: k141_60_87, k141_63_155

Subsystem: Stickland Reaction